One subsystem of Path2Models BMID000000142765, a genome-scale metabolic model of Corynebacterium halotolerans YIM 70093 = DSM 44683: 24 reactions and 13 genes.
The model assigns no subsystems; reactions are grouped by the KEGG pathway of their KEGG reaction, so a group may be only a fragment of its pathway. Arrows are two-way because the pipeline did not curate directions.

1. R03898, EC 4.2.1.35
   H2O + citraconate(2-) <-> D-erythro-3-methylmalate(2-)  (intracellular)
   Genes: A605_06615 or A605_06620

2. (2R,3S)-3-methylmalate:NAD+ oxidoreductase, EC 1.1.1.85, 1.1.1.n5
   NADH(2-) + CO(2) + 2-oxobutanoate <-> D-erythro-3-methylmalate(2-) + NAD(+)  (intracellular)
   Genes: A605_06500

3. L-leucine:NAD+ oxidoreductase (deaminating), EC 1.4.1.9
   H(+) + NADH(2-) + NH4(+) + 4-methyl-2-oxopentanoate <-> L-leucine zwitterion + H2O + NAD(+)  (intracellular)
   Genes: A605_13830 or A605_09655

4. L-Leucine:2-oxoglutarate aminotransferase, EC 2.6.1.42, 2.6.1.6, 2.6.1.67
   4-methyl-2-oxopentanoate + L-glutamate <-> L-leucine zwitterion + 2-oxoglutarate  (intracellular)
   Genes: A605_09655 or A605_13830

5. L-Valine:2-oxoglutarate aminotransferase, EC 2.6.1.42, 2.6.1.6
   3-methyl-2-oxobutanoate + L-glutamate <-> L-valine zwitterion + 2-oxoglutarate  (intracellular)
   Genes: A605_09655 or A605_12840 or A605_13830

6. L-Isoleucine:2-oxoglutarate aminotransferase, EC 2.6.1.42, 2.6.1.67
   2-oxoglutarate + L-isoleucine zwitterion <-> (S)-3-methyl-2-oxovalerate + L-glutamate  (intracellular)
   Genes: A605_09655 or A605_13830

7. (R)-2,3-Dihydroxy-3-methylpentanoate hydro-lyase, EC 4.2.1.9
   H2O + (S)-3-methyl-2-oxovalerate <-> (2R,3R)-2,3-dihydroxy-3-methylpentanoate  (intracellular)
   Genes: A605_06450 or A605_11735

8. (R)-2,3-Dihydroxy-3-methylpentanoate:NADP+ oxidoreductase (isomerizing), EC 1.1.1.86
   H(+) + (R)-3-hydroxy-3-methyl-2-oxopentanoate + NADPH <-> (2R,3R)-2,3-dihydroxy-3-methylpentanoate + NADP(+)  (intracellular)
   Genes: A605_06475

9. (R)-2,3-Dihydroxy-3-methylbutanoate:NADP+ oxidoreductase (isomerizing), EC 1.1.1.86
   H(+) + 3-hydroxy-3-methyl-2-oxobutanoate + NADPH <-> NADP(+) + 2,3-dihydroxy-3-methylbutanoate  (intracellular)
   Genes: A605_06475

10. 2,3-Dihydroxy-3-methylbutanoate hydro-lyase, EC 4.2.1.9
   2,3-dihydroxy-3-methylbutanoate <-> H2O + 3-methyl-2-oxobutanoate  (intracellular)
   Genes: A605_06450 or A605_11735

11. acetyl-CoA:3-methyl-2-oxobutanoate C-acetyltransferase (thioester-hydrolysing, carboxymethyl-forming), EC 2.3.3.13, 4.1.3.12
   H2O + acetyl-CoA(4-) + 3-methyl-2-oxobutanoate <-> H(+) + CoA + (2S)-2-isopropylmalate(2-)  (intracellular)
   Genes: A605_01550

12. 2-Isopropylmalate hydro-lyase, EC 4.2.1.33
   (2S)-2-isopropylmalate(2-) <-> 2-isopropylmaleate(2-) + H2O  (intracellular)
   Genes: A605_06615 or A605_06620

13. 3-Isopropylmalate hydro-lyase, EC 4.2.1.33
   (2R,3S)-3-isopropylmalate(2-) <-> 2-isopropylmaleate(2-) + H2O  (intracellular)
   Genes: A605_06615 or A605_06620

14. L-Valine:pyruvate aminotransferase, EC 2.6.1.66
   3-methyl-2-oxobutanoate + L-alanine zwitterion <-> L-valine zwitterion + pyruvate  (intracellular)
   Genes: A605_12840 or A605_09655 or A605_13830

15. pyruvate:2-oxobutanoate acetaldehydetransferase (decarboxylating), EC 2.2.1.6, 4.1.3.18
   H(+) + 2-oxobutanoate + pyruvate <-> (S)-2-hydroxy-2-ethyl-3-oxobutanoate + CO(2)  (intracellular)
   Genes: A605_06465 or A605_06470

16. (S)-2-Aceto-2-hydroxybutanoate:NADP+ oxidoreductase (isomerizing), EC 1.1.1.86, 5.4.99.3
   (S)-2-hydroxy-2-ethyl-3-oxobutanoate <-> (R)-3-hydroxy-3-methyl-2-oxopentanoate  (intracellular)
   Genes: A605_06475

17. pyruvate:pyruvate acetaldehydetransferase (decarboxylating), EC 2.2.1.6, 4.1.3.18
   H(+) + 2 pyruvate <-> CO(2) + 2-acetyllactate  (intracellular)
   Genes: A605_06465 or A605_06470

18. 2-Acetolactate methylmutase, EC 1.1.1.86, 5.4.99.3
   3-hydroxy-3-methyl-2-oxobutanoate <-> 2-acetyllactate  (intracellular)
   Genes: A605_06475

19. R01652, EC 1.1.1.85
   H(+) + (2S)-2-isopropyl-3-oxosuccinate(2-) <-> CO(2) + 4-methyl-2-oxopentanoate  (intracellular)
   Genes: A605_06500

20. L-Valine:NAD+ oxidoreductase(deaminating), EC 1.4.1.23, 1.4.1.9
   H(+) + NADH(2-) + NH4(+) + 3-methyl-2-oxobutanoate <-> L-valine zwitterion + H2O + NAD(+)  (intracellular)
   Genes: A605_13830 or A605_09655 or A605_12840

21. 3-Isopropylmalate:NAD+ oxidoreductase, EC 1.1.1.85
   H(+) + NADH(2-) + (2S)-2-isopropyl-3-oxosuccinate(2-) <-> NAD(+) + (2R,3S)-3-isopropylmalate(2-)  (intracellular)
   Genes: A605_06500

22. L-Isoleucine:NAD+ oxidoreductase(deaminating), EC 1.4.1.9
   H2O + L-isoleucine zwitterion + NAD(+) <-> H(+) + NADH(2-) + NH4(+) + (S)-3-methyl-2-oxovalerate  (intracellular)
   Genes: A605_13830 or A605_09655

23. L-threonine ammonia-lyase (2-oxobutanoate-forming), EC 4.3.1.19
   NH4(+) + 2-oxobutanoate <-> L-threonine zwitterion  (intracellular)
   Genes: A605_09310

24. (R)-2-Methylmalate hydro-lyase, EC 4.2.1.35
   H2O + citraconate(2-) <-> D-citramalate(2-)  (intracellular)
   Genes: A605_06615 or A605_06620

Subsystem: Valine, leucine and isoleucine biosynthesis